AGORA2 Clostridium bolteae 90A5: Glycerophospholipid metabolism (part 1 of 2)
Organism: Clostridium bolteae 90A5
181 reactions and 73 genes.

1. CDPcholine:1-alkenyl-2-acylglycerol cholinephosphotransferase
   1-Alkenyl-2-acylglycerol + CDPcholine <-> Choline plasmalogen + CMP + H+  (cytosol)
   Genes: WP_002567287.1

2. 14-methyl-hexa-decanoyl-ACP[acyl-carrier-protein] transferase, EC 2.3.1.180
   14-methyl-hexa-decanoyl-ACP + CoA <-> acyl carrier protein + fa12coa,Anteiso-C17:0 CoA Anteisoheptadecanoyl-CoA  (cytosol)
   Genes: WP_002565798.1 or HMPREF1095_RS22325

3. 2-methylbutanoyl-CoA[acyl-carrier-protein] transferase, EC 2.3.1.180
   2-methylbutanoyl-CoA(4-) + acyl carrier protein <-> 2-methylbutanoyl-ACP,2-methylbutyryl-ACP + CoA  (cytosol)
   Genes: HMPREF1095_RS22325 or WP_002565798.1

4. 12-methyl-tetra-decanoyl-ACP[acyl-carrier-protein] transferase, EC 2.3.1.180
   12-methyl-tetra-decanoyl-ACP + CoA <-> acyl carrier protein + fa4coa,Anteiso-C15:0 CoA Anteisopentadecanoyl-CoA  (cytosol)
   Genes: HMPREF1095_RS22325 or WP_002565798.1

5. 2-methylpropionyl-CoA[acyl-carrier-protein] transferase, EC 2.3.1.180
   acyl carrier protein + isobutyryl-CoA(4-) <-> 2-methylpropionyl-ACP,isobutyryl-ACP + CoA  (cytosol)
   Genes: HMPREF1095_RS22325 or WP_002565798.1

6. 14-methyl-pentadecanoyl-ACP[acyl-carrier-protein] transferase, EC 2.3.1.180
   14-methyl-pentadecanoyl-ACP + CoA <-> acyl carrier protein + fa6coa,Iso-C16:0 CoA Isohexadecanoyl-CoA  (cytosol)
   Genes: WP_002565798.1 or HMPREF1095_RS22325

7. 15-methyl-hexa-decanoyl-ACP[acyl-carrier-protein] transferase, EC 2.3.1.180
   15-methyl-hexa-decanoyl-ACP + CoA <-> acyl carrier protein + fa11coa, Iso-C17:0 CoA Isoheptadecanoyl-CoA  (cytosol)
   Genes: WP_002565798.1 or HMPREF1095_RS22325

8. 13-methyl-tetra-decanoyl-ACP[acyl-carrier-protein] transferase, EC 2.3.1.180
   13-methyl-tetra-decanoyl-ACP + CoA <-> acyl carrier protein + fa3coa,Iso-C15:0 CoA Isopentadecanoyl-CoA  (cytosol)
   Genes: WP_002565798.1 or HMPREF1095_RS22325

9. 12-methyl-tridecanoyl-ACP[acyl-carrier-protein] transferase, EC 2.3.1.180
   12-methyl-tridecanoyl-ACP + CoA <-> acyl carrier protein + fa1coa,Iso-C14:0 CoA Isotetradecanoyl-CoA  (cytosol)
   Genes: HMPREF1095_RS22325 or WP_002565798.1

10. 3-methylbutanoyl-CoA[acyl-carrier-protein] transferase, EC 2.3.1.180
   acyl carrier protein + Isovaleryl-CoA <-> 3-methylbutanoyl-ACP,isovaleryl-ACP + CoA  (cytosol)
   Genes: WP_002565798.1 or HMPREF1095_RS22325

11. hexadecanoyl-ACP[acyl-carrier-protein] transferase, EC 2.3.1.180
   CoA + Palmitoyl-ACP (n-C16:0ACP) <-> acyl carrier protein + Palmitoyl-CoA (n-C16:0CoA)  (cytosol)
   Genes: HMPREF1095_RS22325 or WP_002565798.1

12. stearyl-ACP[acyl-carrier-protein] transferase, EC 2.3.1.180
   CoA + Octadecanoyl-ACP (n-C18:0ACP) <-> acyl carrier protein + Stearoyl-CoA (n-C18:0CoA)  (cytosol)
   Genes: WP_002565798.1 or HMPREF1095_RS22325

13. tetradecanoyl-ACP[acyl-carrier-protein] transferase, EC 2.3.1.180
   CoA + Myristoyl-ACP (n-C14:0ACP) <-> acyl carrier protein + Tetradecanoyl-CoA (n-C14:0CoA)  (cytosol)
   Genes: WP_002565798.1 or HMPREF1095_RS22325

14. myristoyl-1-acylglycerol-3-phosphate O-acyltransferase, EC 2.3.1.51
   1-tetradecanoyl-sn-glycerol 3-phosphate + Tetradecanoyl-CoA (n-C14:0CoA) -> CoA + 1,2-ditetradecanoyl-sn-glycerol 3-phosphate  (cytosol)
   Genes: HMPREF1095_RS22010 or HMPREF1095_RS19770 or WP_002569315.1 or WP_002568918.1

15. CDP-diacylglycerol synthetase (n-C14:0), EC 2.7.7.41
   CTP + H+ + 1,2-ditetradecanoyl-sn-glycerol 3-phosphate -> CDP-1,2-ditetradecanoylglycerol + Diphosphate  (cytosol)
   Genes: HMPREF1095_RS08730 or WP_002564423.1

16. Phosphatidylglycerol synthase (n-C14:0), EC 2.7.8.5
   CDP-1,2-ditetradecanoylglycerol + Glycerol 3-phosphate -> CMP + H+ + Phosphatidylglycerophosphate (ditetradecanoyl, n-C14:0)  (cytosol)
   Genes: HMPREF1095_RS17800 or WP_002567517.1 or WP_002568216.1 or HMPREF1095_RS10740

17. Phosphatidylserine syntase (n-C14:0), EC 2.7.8.8
   CDP-1,2-ditetradecanoylglycerol + L-serine -> CMP + H+ + phosphatidylserine (ditetradecanoyl, n-C14:0)  (cytosol)
   Genes: HMPREF1095_RS15580

18. Phosphatidylserine decarboxylase (n-C14:0), EC 4.1.1.65
   H+ + phosphatidylserine (ditetradecanoyl, n-C14:0) -> CO2 + phosphatidylethanolamine (ditetradecanoyl, n-C14:0)  (cytosol)
   Genes: WP_002567783.1 or HMPREF1095_RS15585

19. stearoyl-1-acylglycerol-3-phosphate O-acyltransferase, EC 2.3.1.51
   1-octadecanoyl-sn-glycerol 3-phosphate + Stearoyl-CoA (n-C18:0CoA) -> CoA + 1,2-dioctadecanoyl-sn-glycerol 3-phosphate  (cytosol)
   Genes: WP_002568918.1 or WP_002569315.1 or HMPREF1095_RS22010 or HMPREF1095_RS19770

20. CDP-diacylglycerol synthetase (n-C18:0), EC 2.7.7.41
   CTP + H+ + 1,2-dioctadecanoyl-sn-glycerol 3-phosphate -> CDP-1,2-dioctadecanoylglycerol + Diphosphate  (cytosol)
   Genes: WP_002564423.1 or HMPREF1095_RS08730

21. Phosphatidylglycerol synthase (n-C18:0), EC 2.7.8.5
   CDP-1,2-dioctadecanoylglycerol + Glycerol 3-phosphate -> CMP + H+ + Phosphatidylglycerophosphate (dioctadecanoyl, n-C18:0)  (cytosol)
   Genes: WP_002567517.1 or HMPREF1095_RS17800 or HMPREF1095_RS10740 or WP_002568216.1

22. phosphatidylglycerol phosphate phosphatase (n-C18:0), EC 3.1.3.27
   H2O + Phosphatidylglycerophosphate (dioctadecanoyl, n-C18:0) -> Phosphatidylglycerol (dioctadecanoyl, n-C18:0) + phosphate  (cytosol)

23. stearoyl-cardiolipin synthase, EC 2.7.8.-
   2 Phosphatidylglycerol (dioctadecanoyl, n-C18:0) <-> cardiolipin (tetraoctadecanoyl, n-C18:0) + Glycerol  (cytosol)
   Genes: HMPREF1095_RS08055 or HMPREF1095_RS19780

24. myristoyl-cardiolipin synthase, EC 2.7.8.-
   2 Phosphatidylglycerol (ditetradecanoyl, n-C14:0) <-> cardiolipin (tetratetradecanoyl, n-C14:0) + Glycerol  (cytosol)
   Genes: HMPREF1095_RS19780 or HMPREF1095_RS08055

25. palmitoyl-cardiolipin synthase, EC 2.7.8.-
   2 Phosphatidylglycerol (dihexadecanoyl, n-C16:0) <-> cardiolipin (tetrahexadecanoyl, n-C16:0) + Glycerol  (cytosol)
   Genes: HMPREF1095_RS19780 or HMPREF1095_RS08055

26. anteisopentadecanoyl-cardiolipin synthase, EC 2.7.8.-
   2 Phosphatidylglycerol (12-methyl-tetradecanoyl, anteiso-C15) <-> cardiolipin (12-methyl-tetradecanoyl, anteiso-C15) + Glycerol  (cytosol)
   Genes: HMPREF1095_RS19780 or HMPREF1095_RS08055

27. anteisoheptadecanoyl-cardiolipin synthase, EC 2.7.8.-
   2 Phosphatidylglycerol (14-methyl-hexadecanoyl, anteiso-C17) <-> cardiolipin (14-methyl-hexadecanoyl, anteiso-C17) + Glycerol  (cytosol)
   Genes: HMPREF1095_RS08055 or HMPREF1095_RS19780

28. isotetradecanoyl-cardiolipin synthase, EC 2.7.8.-
   2 Phosphatidylglycerol (12-methyltridecanoyl, iso-C14) <-> cardiolipin (12-methyl-tridecanoyl, iso-C14) + Glycerol  (cytosol)
   Genes: HMPREF1095_RS19780 or HMPREF1095_RS08055

29. isopentadecanoyl-cardiolipin synthase, EC 2.7.8.-
   2 Phosphatidylglycerol (13-methyltetradecanoyl, iso-C15) <-> cardiolipin (13-methyl-tetradecanoyl, iso-C15) + Glycerol  (cytosol)
   Genes: HMPREF1095_RS19780 or HMPREF1095_RS08055

30. isohexadecanoyl-cardiolipin synthase, EC 2.7.8.-
   2 Phosphatidylglycerol (14-methylpentadecanoyl, iso-C16) <-> cardiolipin (14-methyl-pentadecanoyl, iso-C16) + Glycerol  (cytosol)
   Genes: HMPREF1095_RS08055 or HMPREF1095_RS19780

31. isoheptadecanoyl-cardiolipin synthase, EC 2.7.8.-
   2 Phosphatidylglycerol (15-methyl-hexadecanoyl, iso-C17) <-> cardiolipin (15-methyl-hexadecanoyl, iso-C17) + Glycerol  (cytosol)
   Genes: HMPREF1095_RS08055 or HMPREF1095_RS19780

32. Glycerol dehydrogenase, EC 1.1.1.6
   Glycerol + NAD+ -> glycerone + H+ + NADH  (cytosol)
   Genes: (HMPREF1095_RS14205 or HMPREF1095_RS06120 or HMPREF1095_RS20580 or HMPREF1095_RS23350 or HMPREF1095_RS25725 or WP_002566304.1) or (HMPREF1095_RS06120 or HMPREF1095_RS20580 or HMPREF1095_RS25725 or HMPREF1095_RS23350 or HMPREF1095_RS14205 or WP_002566304.1)

33. dihydroxyacetone kinase, EC 2.7.1.29
   ATP + glycerone -> ADP + Dihydroxyacetone phosphate + H+  (cytosol)
   Genes: HMPREF1095_RS18835 or HMPREF1095_RS18830 or (WP_002566715.1 or HMPREF1095_RS24740 or HMPREF1095_RS05990)

34. Alkaline Phosphatase, EC 3.1.3.1
   Dihydroxyacetone phosphate + H2O -> glycerone + phosphate  (cytosol)
   Genes: WP_002564879.1

35. Glycerol-3-Phosphate Dehydrogenase (NAD), EC 1.1.1.94
   Glycerol 3-phosphate + NAD+ <-> Dihydroxyacetone phosphate + H+ + NADH  (cytosol)
   Genes: HMPREF1095_RS10825 or HMPREF1095_RS10825

36. Acyl-CoA:glycerone-phosphate O-acyltransferase
   Acyl coenzyme A + Dihydroxyacetone phosphate <-> 1-acylglycerone 3-phosphate(2-) + CoA + H+  (cytosol)
   Genes: HMPREF1095_RS13290 or WP_002567008.1

37. Glycerol Kinase, EC 2.7.1.30
   ATP + Glycerol -> ADP + Glycerol 3-phosphate + H+  (cytosol)
   Genes: HMPREF1095_RS28290 or HMPREF1095_RS15180 or WP_002569415.1 or HMPREF1095_RS01740

38. glycerol-3-phosphate acyltransferase (C12:0), EC 2.3.1.15
   Dodecanoyl-ACP (n-C12:0ACP) + Glycerol 3-phosphate -> 1-acyl-sn-glycerol 3-phosphate(2-) + acyl carrier protein  (cytosol)
   Genes: HMPREF1095_RS09575 and HMPREF1095_RS10830

39. 1-tetradecanoyl-sn-glycerol 3-phosphate O-acyltransferase (n-C12:0), EC 2.3.1.51
   1-acyl-sn-glycerol 3-phosphate(2-) + Dodecanoyl-ACP (n-C12:0ACP) -> acyl carrier protein + 1,2-didodecanoyl-sn-glycerol 3-phosphate  (cytosol)
   Genes: HMPREF1095_RS22010 or HMPREF1095_RS19770 or WP_002569315.1 or WP_002568918.1

40. CDP-diacylglycerol synthetase (n-C12:0), EC 2.7.7.41
   CTP + H+ + 1,2-didodecanoyl-sn-glycerol 3-phosphate -> CDP-1,2-didodecanoylglycerol + Diphosphate  (cytosol)
   Genes: WP_002564423.1 or HMPREF1095_RS08730

41. Phosphatidylglycerol synthase (n-C12:0), EC 2.7.8.5
   CDP-1,2-didodecanoylglycerol + Glycerol 3-phosphate -> CMP + H+ + Phosphatidylglycerophosphate (didodecanoyl, n-C12:0)  (cytosol)
   Genes: WP_002568216.1 or HMPREF1095_RS10740 or HMPREF1095_RS17800 or WP_002567517.1

42. Phosphatidylserine syntase (n-C12:0), EC 2.7.8.8
   CDP-1,2-didodecanoylglycerol + L-serine -> CMP + H+ + phosphatidylserine (didodecanoyl, n-C12:0)  (cytosol)
   Genes: HMPREF1095_RS15580

43. Phosphatidylserine decarboxylase (n-C12:0), EC 4.1.1.65
   H+ + phosphatidylserine (didodecanoyl, n-C12:0) -> CO2 + phosphatidylethanolamine (didodecanoyl, n-C12:0)  (cytosol)
   Genes: HMPREF1095_RS15585 or WP_002567783.1

44. Lysophospholipase L1 (2-acylglycerophosphotidate, n-C12:0), EC 3.1.1.5
   1-acyl-sn-glycerol 3-phosphate(2-) + H2O -> laurate + Glycerol 3-phosphate + H+  (cytosol)
   Genes: HMPREF1095_RS02950 or WP_002568512.1

45. glycerol-3-phosphate acyltransferase (C14:0), EC 2.3.1.15
   Glycerol 3-phosphate + Myristoyl-ACP (n-C14:0ACP) -> 1-tetradecanoyl-sn-glycerol 3-phosphate + acyl carrier protein  (cytosol)
   Genes: HMPREF1095_RS09575 and HMPREF1095_RS10830

46. 1-tetradecanoyl-sn-glycerol 3-phosphate O-acyltransferase (n-C14:0), EC 2.3.1.51
   1-tetradecanoyl-sn-glycerol 3-phosphate + Myristoyl-ACP (n-C14:0ACP) -> acyl carrier protein + 1,2-ditetradecanoyl-sn-glycerol 3-phosphate  (cytosol)
   Genes: WP_002568918.1 or WP_002569315.1 or HMPREF1095_RS19770 or HMPREF1095_RS22010

47. Lysophospholipase L1 (2-acylglycerophosphotidate, n-C14:0), EC 3.1.1.5
   1-tetradecanoyl-sn-glycerol 3-phosphate + H2O -> Glycerol 3-phosphate + H+ + tetradecanoate (n-C14:0)  (cytosol)
   Genes: HMPREF1095_RS02950 or WP_002568512.1

48. glycerol-3-phosphate acyltransferase (C14:1), EC 2.3.1.15
   Glycerol 3-phosphate + cis-tetradec-7-enoyl-[acyl-carrier protein] (n-C14:1) -> 1-tetradec-7-enoyl-sn-glycerol 3-phosphate + acyl carrier protein  (cytosol)
   Genes: HMPREF1095_RS09575 and HMPREF1095_RS10830

49. 1-tetradec-7-enoyl-sn-glycerol 3-phosphate O-acyltransferase (n-C14:1), EC 2.3.1.51
   1-tetradec-7-enoyl-sn-glycerol 3-phosphate + cis-tetradec-7-enoyl-[acyl-carrier protein] (n-C14:1) -> acyl carrier protein + 1,2-ditetradec-7-enoyl-sn-glycerol 3-phosphate  (cytosol)
   Genes: WP_002569315.1 or HMPREF1095_RS22010 or HMPREF1095_RS19770 or WP_002568918.1

50. CDP-diacylglycerol synthetase (n-C14:1), EC 2.7.7.41
   CTP + H+ + 1,2-ditetradec-7-enoyl-sn-glycerol 3-phosphate -> CDP-1,2-ditetradec-7-enoylglycerol + Diphosphate  (cytosol)
   Genes: WP_002564423.1 or HMPREF1095_RS08730

51. Phosphatidylglycerol synthase (n-C14:1), EC 2.7.8.5
   CDP-1,2-ditetradec-7-enoylglycerol + Glycerol 3-phosphate -> CMP + H+ + Phosphatidylglycerophosphate (ditetradec-7-enoyl, n-C14:1)  (cytosol)
   Genes: HMPREF1095_RS17800 or WP_002567517.1 or HMPREF1095_RS10740 or WP_002568216.1

52. Phosphatidylserine syntase (n-C14:1), EC 2.7.8.8
   CDP-1,2-ditetradec-7-enoylglycerol + L-serine -> CMP + H+ + phosphatidylserine (ditetradec-7-enoyl, n-C14:1)  (cytosol)
   Genes: HMPREF1095_RS15580

53. Phosphatidylserine decarboxylase (n-C14:1), EC 4.1.1.65
   H+ + phosphatidylserine (ditetradec-7-enoyl, n-C14:1) -> CO2 + phosphatidylethanolamine (ditetradec-7-enoyl, n-C14:1)  (cytosol)
   Genes: WP_002567783.1 or HMPREF1095_RS15585

54. Lysophospholipase L1 (2-acylglycerophosphotidate, n-C14:1), EC 3.1.1.5
   1-tetradec-7-enoyl-sn-glycerol 3-phosphate + H2O -> Glycerol 3-phosphate + H+ + tetradecenoate (n-C14:1)  (cytosol)
   Genes: WP_002568512.1 or HMPREF1095_RS02950

55. glycerol-3-phosphate acyltransferase (C16:0), EC 2.3.1.15
   Glycerol 3-phosphate + Palmitoyl-ACP (n-C16:0ACP) -> 1-hexadecanoyl-sn-glycerol 3-phosphate + acyl carrier protein  (cytosol)
   Genes: HMPREF1095_RS09575 and HMPREF1095_RS10830

56. palmitoyl-1-acylglycerol-3-phosphate O-acyltransferase, EC 2.3.1.51
   1-hexadecanoyl-sn-glycerol 3-phosphate + Palmitoyl-CoA (n-C16:0CoA) -> CoA + 1,2-dihexadecanoyl-sn-glycerol 3-phosphate  (cytosol)
   Genes: WP_002569315.1 or HMPREF1095_RS19770 or HMPREF1095_RS22010 or WP_002568918.1

57. CDP-diacylglycerol synthetase (n-C16:0), EC 2.7.7.41
   CTP + H+ + 1,2-dihexadecanoyl-sn-glycerol 3-phosphate -> CDP-1,2-dihexadecanoylglycerol + Diphosphate  (cytosol)
   Genes: HMPREF1095_RS08730 or WP_002564423.1

58. Phosphatidylglycerol synthase (n-C16:0), EC 2.7.8.5
   CDP-1,2-dihexadecanoylglycerol + Glycerol 3-phosphate -> CMP + H+ + Phosphatidylglycerophosphate (dihexadecanoyl, n-C16:0)  (cytosol)
   Genes: HMPREF1095_RS10740 or WP_002568216.1 or HMPREF1095_RS17800 or WP_002567517.1

59. Phosphatidylserine syntase (n-C16:0), EC 2.7.8.8
   CDP-1,2-dihexadecanoylglycerol + L-serine -> CMP + H+ + phosphatidylserine (dihexadecanoyl, n-C16:0)  (cytosol)
   Genes: HMPREF1095_RS15580

60. Phosphatidylserine decarboxylase (n-C16:0), EC 4.1.1.65
   H+ + phosphatidylserine (dihexadecanoyl, n-C16:0) -> CO2 + phosphatidylethanolamine (dihexadecanoyl, n-C16:0)  (cytosol)
   Genes: HMPREF1095_RS15585 or WP_002567783.1

61. 1-hexadecanoyl-sn-glycerol 3-phosphate O-acyltransferase (n-C16:0), EC 2.3.1.51
   1-hexadecanoyl-sn-glycerol 3-phosphate + Palmitoyl-ACP (n-C16:0ACP) -> acyl carrier protein + 1,2-dihexadecanoyl-sn-glycerol 3-phosphate  (cytosol)
   Genes: WP_002568918.1 or HMPREF1095_RS22010 or HMPREF1095_RS19770 or WP_002569315.1

62. Lysophospholipase L1 (2-acylglycerophosphotidate, n-C16:0), EC 3.1.1.5
   1-hexadecanoyl-sn-glycerol 3-phosphate + H2O -> Glycerol 3-phosphate + H+ + Hexadecanoate (n-C16:0)  (cytosol)
   Genes: WP_002568512.1 or HMPREF1095_RS02950

63. glycerol-3-phosphate acyltransferase (C16:1), EC 2.3.1.15
   Glycerol 3-phosphate + cis-hexadec-9-enoyl-[acyl-carrier protein] (n-C16:1) -> 1-hexadec-9-enoyl-sn-glycerol 3-phosphate + acyl carrier protein  (cytosol)
   Genes: HMPREF1095_RS10830 and HMPREF1095_RS09575

64. 1-hexadec-7-enoyl-sn-glycerol 3-phosphate O-acyltransferase (n-C16:1), EC 2.3.1.51
   1-hexadec-9-enoyl-sn-glycerol 3-phosphate + cis-hexadec-9-enoyl-[acyl-carrier protein] (n-C16:1) -> acyl carrier protein + 1,2-dihexadec-9-enoyl-sn-glycerol 3-phosphate  (cytosol)
   Genes: WP_002568918.1 or HMPREF1095_RS22010 or HMPREF1095_RS19770 or WP_002569315.1

65. CDP-diacylglycerol synthetase (n-C16:1), EC 2.7.7.41
   CTP + H+ + 1,2-dihexadec-9-enoyl-sn-glycerol 3-phosphate -> CDP-1,2-dihexadec-9-enoylglycerol + Diphosphate  (cytosol)
   Genes: HMPREF1095_RS08730 or WP_002564423.1

66. Phosphatidylglycerol synthase (n-C16:1), EC 2.7.8.5
   CDP-1,2-dihexadec-9-enoylglycerol + Glycerol 3-phosphate -> CMP + H+ + Phosphatidylglycerophosphate (dihexadec-9-enoyl, n-C16:1)  (cytosol)
   Genes: HMPREF1095_RS17800 or WP_002567517.1 or WP_002568216.1 or HMPREF1095_RS10740

67. Phosphatidylserine syntase (n-C16:1), EC 2.7.8.8
   CDP-1,2-dihexadec-9-enoylglycerol + L-serine -> CMP + H+ + phosphatidylserine (dihexadec-9-enoyl, n-C16:1)  (cytosol)
   Genes: HMPREF1095_RS15580

68. Phosphatidylserine decarboxylase (n-C16:1), EC 4.1.1.65
   H+ + phosphatidylserine (dihexadec-9-enoyl, n-C16:1) -> CO2 + phosphatidylethanolamine (dihexadec-9enoyl, n-C16:1)  (cytosol)
   Genes: WP_002567783.1 or HMPREF1095_RS15585

69. Lysophospholipase L1 (2-acylglycerophosphotidate, n-C16:1), EC 3.1.1.5
   1-hexadec-9-enoyl-sn-glycerol 3-phosphate + H2O -> Glycerol 3-phosphate + H+ + Hexadecenoate (n-C16:1)  (cytosol)
   Genes: HMPREF1095_RS02950 or WP_002568512.1

70. glycerol-3-phosphate acyltransferase (C18:0), EC 2.3.1.15
   Glycerol 3-phosphate + Octadecanoyl-ACP (n-C18:0ACP) -> 1-octadecanoyl-sn-glycerol 3-phosphate + acyl carrier protein  (cytosol)
   Genes: HMPREF1095_RS10830 and HMPREF1095_RS09575

71. 1-octadecanoyl-sn-glycerol 3-phosphate O-acyltransferase (n-C18:0), EC 2.3.1.51
   1-octadecanoyl-sn-glycerol 3-phosphate + Octadecanoyl-ACP (n-C18:0ACP) -> acyl carrier protein + 1,2-dioctadecanoyl-sn-glycerol 3-phosphate  (cytosol)
   Genes: HMPREF1095_RS22010 or HMPREF1095_RS19770 or WP_002569315.1 or WP_002568918.1

72. Lysophospholipase L1 (2-acylglycerophosphotidate, n-C18:0), EC 3.1.1.5
   1-octadecanoyl-sn-glycerol 3-phosphate + H2O -> Glycerol 3-phosphate + H+ + octadecanoate (n-C18:0)  (cytosol)
   Genes: WP_002568512.1 or HMPREF1095_RS02950

73. glycerol-3-phosphate acyltransferase (C18:1), EC 2.3.1.15
   Glycerol 3-phosphate + cis-octadec-11-enoyl-[acyl-carrier protein] (n-C18:1) -> 1-octadec-11-enoyl-sn-glycerol 3-phosphate + acyl carrier protein  (cytosol)
   Genes: HMPREF1095_RS10830 and HMPREF1095_RS09575

74. 1-octadec-7-enoyl-sn-glycerol 3-phosphate O-acyltransferase (n-C18:1), EC 2.3.1.51
   1-octadec-11-enoyl-sn-glycerol 3-phosphate + cis-octadec-11-enoyl-[acyl-carrier protein] (n-C18:1) -> acyl carrier protein + 1,2-dioctadec-11-enoyl-sn-glycerol 3-phosphate  (cytosol)
   Genes: WP_002569315.1 or HMPREF1095_RS22010 or HMPREF1095_RS19770 or WP_002568918.1

75. CDP-diacylglycerol synthetase (n-C18:1), EC 2.7.7.41
   CTP + H+ + 1,2-dioctadec-11-enoyl-sn-glycerol 3-phosphate -> CDP-1,2-dioctadec-11-enoylglycerol + Diphosphate  (cytosol)
   Genes: WP_002564423.1 or HMPREF1095_RS08730

76. Phosphatidylglycerol synthase (n-C18:1), EC 2.7.8.5
   CDP-1,2-dioctadec-11-enoylglycerol + Glycerol 3-phosphate -> CMP + H+ + Phosphatidylglycerophosphate (dioctadec-11-enoyl, n-C18:1)  (cytosol)
   Genes: WP_002567517.1 or HMPREF1095_RS17800 or HMPREF1095_RS10740 or WP_002568216.1

77. Phosphatidylserine syntase (n-C18:1), EC 2.7.8.8
   CDP-1,2-dioctadec-11-enoylglycerol + L-serine -> CMP + H+ + phosphatidylserine (dioctadec-11-enoyl, n-C18:1)  (cytosol)
   Genes: HMPREF1095_RS15580

78. Phosphatidylserine decarboxylase (n-C18:1), EC 4.1.1.65
   H+ + phosphatidylserine (dioctadec-11-enoyl, n-C18:1) -> CO2 + phosphatidylethanolamine (dioctadec-11-enoyl, n-C18:1)  (cytosol)
   Genes: WP_002567783.1 or HMPREF1095_RS15585

79. Lysophospholipase L1 (2-acylglycerophosphotidate, n-C18:1), EC 3.1.1.5
   1-octadec-11-enoyl-sn-glycerol 3-phosphate + H2O -> Glycerol 3-phosphate + H+ + octadecenoate (n-C18:1)  (cytosol)
   Genes: HMPREF1095_RS02950 or WP_002568512.1

80. anteisopentadecanoyl-glycerol-3-phosphate O-acyltransferase, EC 2.3.1.15
   fa4coa,Anteiso-C15:0 CoA Anteisopentadecanoyl-CoA + Glycerol 3-phosphate + H+ -> 1-anteisopentadecanoyl-sn-glycerol 3-phosphate (12-methyl-tetradecanoyl, anteiso-C15) + CoA  (cytosol)
   Genes: HMPREF1095_RS10830 and HMPREF1095_RS09575

81. anteisopentadecanoyl-1-acylglycerol-3-phosphate O-acyltransferase, EC 2.3.1.51
   1-anteisopentadecanoyl-sn-glycerol 3-phosphate (12-methyl-tetradecanoyl, anteiso-C15) + fa4coa,Anteiso-C15:0 CoA Anteisopentadecanoyl-CoA -> CoA + H+ + 1,2-dianteisopentadecanoyl-sn-glycerol 3-phosphate (12-methyl-tetradecanoyl, anteiso-C15)  (cytosol)
   Genes: WP_002568918.1 or WP_002569315.1 or HMPREF1095_RS22010 or HMPREF1095_RS19770

82. anteisopentadecanoyl-phosphatidate cytidylyltransferase, EC 2.7.7.41
   CTP + H+ + 1,2-dianteisopentadecanoyl-sn-glycerol 3-phosphate (12-methyl-tetradecanoyl, anteiso-C15) -> CDP-1,2-dianteisopentadecanoylglycerol (12-methyl-tetradecanoyl, anteiso-C15) + Diphosphate  (cytosol)
   Genes: WP_002564423.1 or HMPREF1095_RS08730

83. anteisopentadecanoyl-CDPdiacylglycerolsn-glycerol-3-phosphate 3-phosphatidyltransferase, EC 2.7.8.5
   CDP-1,2-dianteisopentadecanoylglycerol (12-methyl-tetradecanoyl, anteiso-C15) + Glycerol 3-phosphate -> CMP + H+ + Phosphatidylglycerophosphate (12-methyl-tetradecanoyl, anteiso-C15)  (cytosol)
   Genes: HMPREF1095_RS10740 or WP_002568216.1 or WP_002567517.1 or HMPREF1095_RS17800

84. anteisopentadecanoyl-CDPdiacylglycerol-serine O-phosphatidyltransferase, EC 2.7.8.8
   CDP-1,2-dianteisopentadecanoylglycerol (12-methyl-tetradecanoyl, anteiso-C15) + L-serine -> CMP + H+ + Phosphatidylserine (12-methyl-tetradecanoyl, anteiso-C15)  (cytosol)
   Genes: HMPREF1095_RS15580

85. anteisopentadecanoyl-phosphatidylserine decarboxylase, EC 4.1.1.65
   H+ + Phosphatidylserine (12-methyl-tetradecanoyl, anteiso-C15) -> CO2 + Phosphatidylethanolamine (12-methyl-tetradecanoyl, anteiso-C15)  (cytosol)
   Genes: WP_002567783.1 or HMPREF1095_RS15585

86. anteisoheptadecanoyl-glycerol-3-phosphate O-acyltransferase, EC 2.3.1.15
   fa12coa,Anteiso-C17:0 CoA Anteisoheptadecanoyl-CoA + Glycerol 3-phosphate -> 1-anteisoheptadecanoyl-sn-glycerol 3-phosphate (14-methyl-hexadecanoyl, anteiso-C17) + CoA  (cytosol)
   Genes: HMPREF1095_RS10830 and HMPREF1095_RS09575

87. anteisoheptadecanoyl-1-acylglycerol-3-phosphate O-acyltransferase, EC 2.3.1.51
   1-anteisoheptadecanoyl-sn-glycerol 3-phosphate (14-methyl-hexadecanoyl, anteiso-C17) + fa12coa,Anteiso-C17:0 CoA Anteisoheptadecanoyl-CoA -> CoA + 1,2-dianteisoheptadecanoyl-sn-glycerol 3-phosphate (14-methyl-hexadecanoyl, anteiso-C17)  (cytosol)
   Genes: WP_002568918.1 or WP_002569315.1 or HMPREF1095_RS22010 or HMPREF1095_RS19770

88. anteisoheptadecanoyl-phosphatidate cytidylyltransferase, EC 2.7.7.41
   CTP + H+ + 1,2-dianteisoheptadecanoyl-sn-glycerol 3-phosphate (14-methyl-hexadecanoyl, anteiso-C17) -> CDP-1,2-dianteisoheptadecanoylglycerol (14-methyl-hexadecanoyl, anteiso-C17) + Diphosphate  (cytosol)
   Genes: WP_002564423.1 or HMPREF1095_RS08730

89. anteisoheptadecanoyl-CDPdiacylglycerolsn-glycerol-3-phosphate 3-phosphatidyltransferase, EC 2.7.8.5
   CDP-1,2-dianteisoheptadecanoylglycerol (14-methyl-hexadecanoyl, anteiso-C17) + Glycerol 3-phosphate -> CMP + H+ + Phosphatidylglycerophosphate (14-methyl-hexadecanoyl, anteiso-C17)  (cytosol)
   Genes: HMPREF1095_RS17800 or WP_002567517.1 or HMPREF1095_RS10740 or WP_002568216.1

90. anteisoheptadecanoyl-Phosphatidylglycerophosphate phosphohydrolase, EC 3.1.3.27
   H2O + Phosphatidylglycerophosphate (14-methyl-hexadecanoyl, anteiso-C17) -> Phosphatidylglycerol (14-methyl-hexadecanoyl, anteiso-C17) + phosphate  (cytosol)

91. anteisoheptadecanoyl-CDPdiacylglycerol-serine O-phosphatidyltransferase, EC 2.7.8.8
   CDP-1,2-dianteisoheptadecanoylglycerol (14-methyl-hexadecanoyl, anteiso-C17) + L-serine -> CMP + H+ + Phosphatidylserine (14-methyl-hexadecanoyl, anteiso-C17)  (cytosol)
   Genes: HMPREF1095_RS15580

92. anteisoheptadecanoyl-phosphatidylserine decarboxylase, EC 4.1.1.65
   H+ + Phosphatidylserine (14-methyl-hexadecanoyl, anteiso-C17) -> CO2 + Phosphatidylethanolamine (14-methyl-hexadecanoyl, anteiso-C17)  (cytosol)
   Genes: WP_002567783.1 or HMPREF1095_RS15585